Citric acid cycle in Bacillus cereus IS075
Subsystem of AGORA2 Bacillus cereus IS075, a genome-scale metabolic model of Bacillus cereus IS075, version 2.01. It holds 25 reactions and 31 genes.

1. aconitase (half-reaction A, Citrate hydro-lyase) (ACONTa), EC 4.2.1.3
   Citrate <-> cis-Aconitate + Water  (cytosol)
   Genes: (IAU_RS20995 or WP_000238560.1) and IAU_RS20995
   MetaNetX MNXR443

2. aconitase (half-reaction B, Isocitrate hydro-lyase) (ACONTb), EC 4.2.1.3
   cis-Aconitate + Water <-> Isocitrate  (cytosol)
   Genes: IAU_RS20995 and (IAU_RS20995 or WP_000238560.1)
   MetaNetX MNXR30609

3. isocitrate dehydrogenase NAD irreversible (ICDHxi)
   Isocitrate + Nicotinamide adenine dinucleotide -> 2-Oxoglutarate + Carbon dioxide + Nicotinamide adenine dinucleotide - reduced  (cytosol)

4. 2-oxoglutarate synthase (rev) (OOR2r), EC 1.2.7.3
   Carbon dioxide + Reduced ferredoxin + Succinyl-CoA <-> 2-Oxoglutarate + Coenzyme A + Oxidized ferredoxin + proton  (cytosol)
   Genes: 718220.3.1588_14.peg
   MetaNetX MNXR84838

5. 2-oxoglutarate dehydrogenase (r0163c), EC 1.2.4.2
   2-Oxoglutarate + proton + Thiamine diphosphate -> 3-Carboxy-1-hydroxypropyl-ThPP + Carbon dioxide  (cytosol)
   Genes: 718220.3.2267_11.peg or 718220.3.2268_12.peg
   MetaNetX MNXR70375

6. 3-Carboxy-1-hydroxypropyl-ThPP:lipoamide (3CARLPDH), EC 1.2.4.2
   3-Carboxy-1-hydroxypropyl-ThPP + lipoamide <-> S-Succinyldihydrolipoamide + Thiamine diphosphate  (cytosol)
   Genes: 718220.3.2267_11.peg or 718220.3.2268_12.peg
   MetaNetX MNXR79613

7. Isocitrate Dehydrogenase (NADP) (ICDHy), EC 1.1.1.42
   Isocitrate + Nicotinamide adenine dinucleotide phosphate -> 2-Oxoglutarate + Carbon dioxide + Nicotinamide adenine dinucleotide phosphate - reduced  (cytosol)
   Genes: 718220.3.3213_7.peg or 718220.3.5691_7.peg

8. Isocitrate lyase (ICL), EC 4.1.3.1
   Isocitrate -> glyoxylate + Succinate  (cytosol)
   Genes: 718220.3.2401_41.peg
   MetaNetX MNXR31733

9. succinate dehydrogenase (SUCD1i)
   Flavin adenine dinucleotide oxidized + Succinate -> Flavin adenine dinucleotide reduced + Fumarate  (cytosol)
   Genes: (IAU_RS14940 or WP_001053553.1) and (IAU_RS14935 or WP_000676735.1) and IAU_RS14930

10. fumarate reductase (FRD7), EC 1.3.99.1
   Fumarate + Ubiquinol-8 -> Ubiquinone-8 + Succinate  (cytosol)

11. succinate dehydrogenase (irreversible) (SUCDi), EC 1.3.5.2
   Ubiquinone-8 + Succinate -> Fumarate + Ubiquinol-8  (cytosol)
   Genes: 718220.3.3139_28.peg or 718220.3.3140_27.peg or 718220.3.3141_32.peg
   MetaNetX MNXR69008

12. Fumarase (FUM), EC 4.2.1.2
   Fumarate + Water <-> L-malate  (cytosol)
   Genes: 718220.3.4483_36.peg or 718220.3.4846_34.peg
   Rhea 12463; KEGG R01082; MetaNetX MNXR99705

13. (S)-Malate:FAD oxidoreductase, irreversible (MALFADOi)
   Flavin adenine dinucleotide oxidized + L-malate -> Flavin adenine dinucleotide reduced + Oxaloacetate  (cytosol)
   Genes: IAU_RS02050 or WP_000069168.1

14. Malate Dehydrogenase (MDH), EC 1.1.1.299, 1.1.1.37
   L-malate + Nicotinamide adenine dinucleotide <-> proton + Nicotinamide adenine dinucleotide - reduced + Oxaloacetate  (cytosol)
   Genes: 718220.3.3212_38.peg
   Rhea 21435; KEGG R00342; MetaNetX MNXR101439

15. ITP oxaloacetate carboxy lyase adding ITP phosphoenolpyruvate forming, irreversible (OAACLi)
   ITP(3-) + Oxaloacetate -> Carbon dioxide + IDP(3-) + Phosphoenolpyruvate  (cytosol)
   Genes: WP_000911758.1 or IAU_RS22360

16. Oxaloacetate synthase, reversible (OAASr), EC 2.3.3.1, 2.3.3.3, 4.1.3.7
   Citrate + Coenzyme A + proton <-> Acetyl-CoA + Water + Oxaloacetate  (cytosol)
   Genes: 718220.3.3214.peg
   MetaNetX MNXR1298

17. phosphoenolpyruvate carboxykinase (PPCK), EC 4.1.1.49
   ATP + Oxaloacetate -> ADP + Carbon dioxide + Phosphoenolpyruvate  (cytosol)
   Genes: IAU_RS16215

18. Malate dehydrogenase (ubiquinone 8 as acceptor) (MDH2), EC 1.1.5.4
   L-malate + Ubiquinone-8 -> Oxaloacetate + Ubiquinol-8  (cytosol)
   Genes: 718220.3.794_40.peg
   MetaNetX MNXR69427

19. Malate dehydrogenase (menaquinone 8 as acceptor) (MDH3), EC 1.1.5.4
   L-malate + Menaquinone 8 -> Menaquinol 8 + Oxaloacetate  (cytosol)
   Genes: 718220.3.794_40.peg
   MetaNetX MNXR26688

20. malic enzyme (NAD) (ME1), EC 1.1.1.38
   L-malate + Nicotinamide adenine dinucleotide -> Carbon dioxide + Nicotinamide adenine dinucleotide - reduced + Pyruvate  (cytosol)
   Genes: WP_002081413.1 or IAU_RS07400
   MetaNetX MNXR3470

21. succinate dehydrogenase (irreversible) (menaquinone8) (SUCDimq)
   Menaquinone 8 + Succinate -> Fumarate + Menaquinol 8  (cytosol)
   Genes: 718220.3.3139_28.peg or 718220.3.3140_27.peg or 718220.3.3141_32.peg

22. succinyl-CoA synthetase (ADP-forming) (SUCOAS), EC 6.2.1.5
   ATP + Coenzyme A + Succinate <-> ADP + hydrogenphosphate + Succinyl-CoA  (cytosol)
   Genes: 718220.3.1648_20.peg or 718220.3.1649_21.peg or 718220.3.3362_20.peg
   MetaNetX MNXR4958

23. succinyl-CoA:enzyme N6-(dihydrolipoyl)lysine S-succinyltransferase, irreversible (r0556ci)
   dihydrolipoamide + Succinyl-CoA -> S-Succinyldihydrolipoamide + Coenzyme A  (cytosol)
   Genes: 718220.3.2267_11.peg or 718220.3.2268_12.peg

24. Citrate Lyase (CITL), EC 4.1.3.6
   Citrate -> Acetate + Oxaloacetate  (cytosol)
   Rhea 10763; KEGG R00362; MetaNetX MNXR96731

25. succinate dehyrdogenase (SUCD4), EC 1.3.99.1
   Flavin adenine dinucleotide reduced + Ubiquinone-8 <-> Flavin adenine dinucleotide oxidized + Ubiquinol-8  (cytosol)
   Genes: ((WP_000676735.1 or IAU_RS14935) and IAU_RS14930) or (IAU_RS14940 or WP_001053553.1)
   MetaNetX MNXR84240